One subsystem of Path2Models BMID000000141869, a genome-scale metabolic model of Desulfurococcus mucosus (strain ATCC 35584 / DSM 2162 / JCM 9187 / O7/1): 42 reactions and 61 genes.
The model assigns no subsystems; reactions are grouped by the KEGG pathway of their KEGG reaction, so a group may be only a fragment of its pathway. Arrows are two-way because the pipeline did not curate directions.

reaction | equation | compartment | EC | gene rule | PMID
ATP:pyruvate 2-O-phosphotransferase | pyruvate + ATP ⇌ H(+) + ADP + phosphoenolpyruvate | intracellular | 2.7.1.40 | pyk or ppsA or MetaCyc_GHQE_1278_MONOMER | -
GTP:pyruvate 2-O-phosphotransferase | H(+) + pyruvate + GTP ⇌ H(+) + GDP(2-) + phosphoenolpyruvate | intracellular | 2.7.1.40 | pyk | -
ATP:GDP phosphotransferase | H(+) + GTP + ADP ⇌ ATP + GDP(2-) | intracellular | 2.7.4.6, 2.7.4.8 | pyk | -
IMP:L-aspartate ligase (GDP-forming) | H(+) + IMP(2-) + L-aspartate(1-) + GTP ⇌ 2 H(+) + GDP(2-) + N(6)-(1,2-dicarboxylatoethyl)-AMP(4-) + phosphate | intracellular | 6.3.4.4 | - | -
N6-(1,2-dicarboxyethyl)AMP AMP-lyase (fumarate-forming) | AMP + fumarate(2-) ⇌ N(6)-(1,2-dicarboxylatoethyl)-AMP(4-) | intracellular | 4.3.2.2 | - | -
GTP phosphohydrolase | H(+) + H2O + GTP ⇌ H(+) + GDP(2-) + phosphate | intracellular | 3.6.1.15, 3.6.1.3, 3.6.1.5, 3.6.5.-, 3.6.5.1, 3.6.5.2, 3.6.5.3, 3.6.5.4, 3.6.5.5, 3.6.5.6, 3.6.5.n1 | MetaCyc_GHQE_714_MONOMER | -
dGTP:pyruvate 2-O-phosphotransferase | pyruvate + dGTP(3-) ⇌ H(+) + dGDP + phosphoenolpyruvate | intracellular | 2.7.1.40 | pyk | -
ATP:dGDP phosphotransferase | H(+) + ATP + dGDP ⇌ dGTP(3-) + ADP | intracellular | 2.7.4.6 | pyk | -
2'-Deoxyguanosine 5'-triphosphate:oxydized-thioredoxin 2'-oxidoreductase | thioredoxin + GTP ⇌ thioredoxin disulfide + H2O + dGTP(3-) | intracellular | 1.17.4.2 | DESMU_RS05720 | -
Deoxyguanosine 5'-triphosphate:DNA deoxynucleotidyltransferase (DNA-directed) | diphosphate(3-) + DNA ⇌ dGTP(3-) + DNA | intracellular | 2.7.7.7 | DESMU_RS04690 or DESMU_RS06525 or DESMU_RS06650 | -
2'-Deoxyguanosine 5'-triphosphate diphosphohydrolase | H2O + dGTP(3-) ⇌ H(+) + diphosphate(3-) + dGMP(2-) | intracellular | 3.5.4.25, 3.6.1.-, 3.6.1.19, 3.6.1.23, 3.6.1.55, 3.6.1.56 | rdgB | -
ATP diphosphate-lyase (cyclizing; 3',5'-cyclic-AMP-forming) | ATP ⇌ diphosphate(3-) + 3',5'-cyclic AMP(1-) | intracellular | 4.6.1.1 | cyaB or MetaCyc_GHQE_131_MONOMER | -
ATP:polynucleotide adenylyltransferase | ATP + A 3'-phosphopolynucleotide ⇌ diphosphate(3-) + A 3'-phosphopolynucleotide | intracellular | 2.7.7.19, 2.7.7.48, 2.7.7.6 | DESMU_RS00165 or DESMU_RS00215 or DESMU_RS01190 or DESMU_RS05245 or DESMU_RS06340 or spt4 or DESMU_RS06820 or DESMU_RS06885 or DESMU_RS06905 or rpoA2 or DESMU_RS06965 or DESMU_RS06970 or DESMU_RS06975 or DESMU_RS00225 or DESMU_RS06315 | -
GTP:RNA guanylyltransferase (DNA-directed) | A 3'-phosphopolynucleotide + GTP ⇌ diphosphate(3-) + A 3'-phosphopolynucleotide | intracellular | 2.7.7.48, 2.7.7.6 | DESMU_RS00165 or DESMU_RS00215 or DESMU_RS01190 or DESMU_RS05245 or DESMU_RS06340 or spt4 or DESMU_RS06820 or DESMU_RS06885 or DESMU_RS06905 or rpoA2 or DESMU_RS06965 or DESMU_RS06970 or DESMU_RS06975 or DESMU_RS00225 or DESMU_RS06315 | -
Deoxyadenosine 5'-triphosphate:DNA deoxynucleotidyltransferase (DNA-directed) | diphosphate(3-) + DNA ⇌ dATP + DNA | intracellular | 2.7.7.7 | DESMU_RS04690 or DESMU_RS06525 or DESMU_RS06650 | -
2'-Deoxyadenosine 5'-triphosphate:oxydized-thioredoxin 2'-oxidoreductase | thioredoxin + ATP ⇌ thioredoxin disulfide + H2O + dATP | intracellular | 1.17.4.2 | DESMU_RS05720 | -
dATP:pyruvate 2-O-phosphotransferase | pyruvate + dATP ⇌ H(+) + dADP + phosphoenolpyruvate | intracellular | 2.7.1.40 | pyk | -
ATP:dAMP phosphotransferase | dADP + ADP ⇌ ATP + dAMP | intracellular | 2.7.4.11, 2.7.4.3 | DESMU_RS04655 | -
ATP:dADP phosphotransferase | ATP + dADP ⇌ dATP + ADP | intracellular | 2.7.4.6 | pyk | -
2'-Deoxyadenosine 5'-diphosphate:oxidized-thioredoxin 2'-oxidoreductase | thioredoxin + ADP ⇌ thioredoxin disulfide + H2O + dADP | intracellular | 1.17.4.1 | - | -
AMP:diphosphate phospho-D-ribosyltransferase | adenine + 5-phosphoribosyl diphosphate ⇌ diphosphate(3-) + AMP | intracellular | 2.4.2.7, 2.4.2.8 | DESMU_RS02830 or DESMU_RS06205 | -
Xanthosine-5'-phosphate:ammonia ligase (AMP-forming) | 2 H(+) + diphosphate(3-) + GMP(3-) + AMP ⇌ NH4(+) + 5'-xanthylate(2-) + ATP | intracellular | 6.3.4.1, 6.3.5.2 | guaA | -
Adenine aminohydrolase | H(+) + adenine + H2O ⇌ NH4(+) + hypoxanthine | intracellular | 3.5.4.2 | ade or MetaCyc_GHQE_966_MONOMER | -
IMP:diphosphate phospho-D-ribosyltransferase | hypoxanthine + 5-phosphoribosyl diphosphate ⇌ diphosphate(3-) + IMP(2-) | intracellular | 2.4.2.8 | - | -
Inosine 5'-triphosphate pyrophosphohydrolase | H2O + ITP(3-) ⇌ H(+) + diphosphate(3-) + IMP(2-) | intracellular | 3.6.1.-, 3.6.1.19, 3.6.1.8 | rdgB | -
Xanthosine-5'-phosphate:L-glutamine amido-ligase (AMP-forming) | H2O + 5'-xanthylate(2-) + ATP + L-glutamine zwitterion ⇌ 2 H(+) + diphosphate(3-) + GMP(3-) + AMP + L-glutamate | intracellular | 6.3.4.1, 6.3.5.2 | guaA or MetaCyc_GHQE_856_MONOMER or MetaCyc_GHQE_583_MONOMER | -
GTP diphosphohydrolase (diphosphate-forming) | H2O + GTP ⇌ H(+) + diphosphate(3-) + GMP(3-) | intracellular | 3.5.4.25, 3.6.1.19, 3.6.1.55, 3.6.1.8, 3.6.1.9 | rdgB | -
GMP:diphosphate 5-phospho-alpha-D-ribosyltransferase | guanine + 5-phosphoribosyl diphosphate ⇌ diphosphate(3-) + GMP(3-) | intracellular | 2.4.2.22, 2.4.2.7, 2.4.2.8 | DESMU_RS02830 or DESMU_RS06205 | -
XTP pyrophosphohydrolase | H(+) + diphosphate(3-) + 5'-xanthylate(2-) ⇌ XTP(3-) + H2O | intracellular | 3.6.1.-, 3.6.1.19 | rdgB | -
2'-Deoxyinosine-5'-triphosphate pyrophosphohydrolase | dITP + H2O ⇌ H(+) + diphosphate(3-) + dIMP | intracellular | 3.6.1.-, 3.6.1.19 | rdgB | -
GTP diphosphate-lyase (cyclizing; 3',5'-cyclic-GMP-forming) | diphosphate(3-) + 3',5'-cyclic GMP(1-) ⇌ GTP | intracellular | 4.6.1.1, 4.6.1.2 | cyaB | -
1-(5'-Phosphoribosyl)-5-amino-4-imidazolecarboxamide:pyrophosphate phosphoribosyltransferase | 5-phosphoribosyl diphosphate + 5-amino-4-imidazolecarboxyamide ⇌ diphosphate(3-) + 5-amino-1-(5-phospho-D-ribosyl)imidazole-4-carboxamide(2-) | intracellular | 2.4.2.7 | DESMU_RS02830 or DESMU_RS06205 | -
ATP:sulfate adenylyltransferase | H(+) + ATP + sulfate ⇌ diphosphate(3-) + adenosine 5'-phosphosulfate | intracellular | 2.7.7.4 | MetaCyc_GHQE_1409_MONOMER | -
hypoxanthine:NAD+ oxidoreductase | H2O + hypoxanthine + NAD(+) ⇌ H(+) + NADH(2-) + 9H-xanthine | intracellular | 1.1.1.204, 1.17.1.4 | MetaCyc_GHQE_799_MONOMER | -
ATP:carbamate phosphotransferase | 2 H(+) + carbamoyl phosphate(2-) + ADP ⇌ CO(2) + NH4(+) + ATP | intracellular | 2.7.2.2 | arcC or MetaCyc_GHQE_170_MONOMER | -
ATP:D-ribose-5-phosphate diphosphotransferase | H(+) + AMP + 5-phosphoribosyl diphosphate ⇌ ATP + D-ribose 5-phosphate | intracellular | 2.7.6.1 | prs or MetaCyc_GHQE_606_MONOMER | -
D-Ribose 1,5-phosphomutase | alpha-D-ribose 1-phosphate(2-) ⇌ D-ribose 5-phosphate | intracellular | 5.4.2.2, 5.4.2.7 | glmM | -
ADP-ribose ribophosphohydrolase | H2O + ADP-D-ribose ⇌ 2 H(+) + AMP + D-ribose 5-phosphate | intracellular | 3.6.1.-, 3.6.1.13, 3.6.1.21, 3.6.1.53 | DESMU_RS00485 | -
ATP:AMP phosphotransferase | AMP + ATP ⇌ 2 ADP | intracellular | 2.7.4.3 | DESMU_RS04655 or MetaCyc_GHQE_11_MONOMER or MetaCyc_GHQE_942_MONOMER | -
ATP phosphohydrolase | H2O + ATP ⇌ H(+) + ADP + phosphate | intracellular | 3.6.3.6 | DESMU_RS04370 or DESMU_RS00430 or DESMU_RS00435 or DESMU_RS00450 or DESMU_RS00455 or DESMU_RS00460 or DESMU_RS00475 or MetaCyc_GHQE_353_MONOMER or MetaCyc_GHQE_394_MONOMER or MetaCyc_GHQE_428_MONOMER or MetaCyc_GHQE_646_MONOMER or MetaCyc_GHQE_1215_MONOMER or MetaCyc_GHQE_883_MONOMER or MetaCyc_GHQE_1299_MONOMER or MetaCyc_GHQE_1116_MONOMER or MetaCyc_GHQE_254_MONOMER | -
ATP:ADP phosphatransferase | ATP + ADP ⇌ ATP + ADP | intracellular | 2.4.2.12, 2.7.4.6, 3.6.4.10 | pyk | -
Allantoin amidohydrolase | H2O + Allantoin ⇌ H(+) + allantoate | intracellular | 3.5.2.5 | MetaCyc_GHQE_550_MONOMER | -

Subsystem: Purine metabolism